# Cardiolipin Biosynthesis CL(18:2(9Z,12Z)/20:2(11Z,14Z)/14:0/18:2(9Z,12Z)) (SMP0657817)

Organism: Rattus norvegicus
Category: Metabolite Pathway / Metabolic
Propagated by homology from SMP0217924

## Summary
Cardiolipin (CL) is an important component of the inner mitochondrial membrane where it constitutes about 20% of the total lipid composition. It is essential for the optimal function of numerous enzymes that are involved in mitochondrial energy metabolism (Wikipedia). Cardiolipin biosynthesis occurs mainly in the mitochondria, but there also exists an alternative synthesis route for CDP-diacylglycerol that takes place in the endoplasmic reticulum. This second route may supplement this pathway. All membrane-localized enzymes are coloured dark green in the image. First, dihydroxyacetone phosphate (or glycerone phosphate) from glycolysis is used by the cytosolic enzyme glycerol-3-phosphate dehydrogenase [NAD(+)] to synthesize sn-glycerol 3-phosphate. Second, the mitochondrial outer membrane enzyme glycerol-3-phosphate acyltransferase esterifies an acyl-group to the sn-1 position of sn-glycerol 3-phosphate to form 1-acyl-sn-glycerol 3-phosphate (lysophosphatidic acid or LPA). Third, the enzyme 1-acyl-sn-glycerol-3-phosphate acyltransferase converts LPA into phosphatidic acid (PA or 1,2-diacyl-sn-glycerol 3-phosphate) by esterifying an acyl-group to the sn-2 position of the glycerol backbone. PA is then transferred to the inner mitochondrial membrane to continue cardiolipin synthesis. Fourth, magnesium-dependent phosphatidate cytidylyltransferase catalyzes the conversion of PA into CDP-diacylglycerol. Fifth, CDP-diacylglycerol--glycerol-3-phosphate 3-phosphatidyltransferase synthesizes phosphatidylglycerophosphate (PGP). Sixth, phosphatidylglycerophosphatase and protein-tyrosine phosphatase dephosphorylates PGP to form phosphatidylglycerol (PG). Last, cardiolipin synthase catalyzes the synthesis of cardiolipin by transferring a phosphatidyl group from a second CDP-diacylglycerol to PG. It requires a divalent metal cation cofactor.

## References
PMID 15057822, PMID 22673903, PMID 15489334, PMID 15632090